Toluene degradation - Erythrobacter litoralis HTCC2594
KEGG pathway eli00623
Organism: Erythrobacter litoralis HTCC2594 (Prokaryotes > Bacteria > Alphaproteobacteria > Erythrobacter)
Projected from a reference pathway through KEGG orthologs, so not all of it need apply to this organism.
Class: Metabolism > Xenobiotics biodegradation and metabolism

Reactions
* 3-Chloro-2-methyldienelactone => 3-Chloro-2-methylmaleylacetate. 3-Chloro-2-methyldienelactone + H2O <=> 3-Chloro-2-methylmaleylacetate (R09220, EC 3.1.1.45). Catalysed by carboxymethylenebutenolidase: ELI_13040, ELI_14565.
* 2-Chloro-5-methyl-cis-dienelactone => 2-Chloro-5-methylmaleylacetate. 2-Chloro-5-methyl-cis-dienelactone + H2O <=> 2-Chloro-5-methylmaleylacetate (R09222, EC 3.1.1.45). Catalysed by carboxymethylenebutenolidase: ELI_13040, ELI_14565.
